One subsystem of Lactobacillus rhamnosus strain ASCC 290 (Tjmoutinho/Lactobacillus), a genome-scale metabolic model of Lacticaseibacillus rhamnosus: 4 reactions and 2 genes.
The model file names no subsystems; reactions are grouped by the subsystem or pathway that their identifiers have in BiGG, VMH, KEGG or MetaCyc, so a group may be only a fragment of its pathway.

- 2-Oxoglutarate + L-Isoleucine <-> L-Glutamate + 3MOP in the cytosol. L-Isoleucine:2-oxoglutarate aminotransferase (EC 2.6.1.42), encoded by 47715_._129_._peg_._1783.
- 2-Oxoglutarate + L-Valine <-> L-Glutamate + 3-Methyl-2-oxobutanoate in the cytosol. L-Valine:2-oxoglutarate aminotransferase (EC 2.6.1.42, 2.6.1.6), encoded by 47715_._129_._peg_._1783.
- 2-Oxoglutarate + L-Leucine <-> L-Glutamate + 4MOP in the cytosol. L-Leucine:2-oxoglutarate aminotransferase (EC 2.6.1.42, 2.6.1.6, 2.6.1.67), encoded by 47715_._129_._peg_._1783.
- Acetyl-CoA + Propionyl-CoA <-> CoA + 2-Methylacetoacetyl-CoA in the cytosol. acetyl-CoA:propanoyl-CoA 2-C-acetyltransferase (EC 2.3.1.16, 2.3.1.9), encoded by 47715_._129_._peg_._1576.

Subsystem: Valine, leucine and isoleucine degradation